Valine, leucine and isoleucine degradation in Veillonella sp. CAG:933 (metagenomic species pangenome msp_0483)
Subsystem of Gut microbiome atlas model msp_0483, a genome-scale metabolic model of Veillonella sp. CAG:933 (metagenomic species pangenome msp_0483). It holds 10 reactions.
The model file names no subsystems; reactions are grouped by the subsystem or pathway that their identifiers have in BiGG, VMH, KEGG or MetaCyc, so a group may be only a fragment of its pathway.

1. (R)-2-Methyl-3-oxopropanoyl-CoA CoA-carbonylmutase (rxn00602), EC 5.4.99.2
   L-methylmalonyl-CoA ⇌ Succinyl-CoA  (cytosol)

2. L-Leucine:2-oxoglutarate aminotransferase (rxn00806), EC 2.6.1.42, 2.6.1.6, 2.6.1.67
   2-Oxoglutarate + L-Leucine ⇌ L-Glutamate + 4MOP  (cytosol)

3. L-Valine:2-oxoglutarate aminotransferase (rxn00903), EC 2.6.1.42, 2.6.1.6
   2-Oxoglutarate + L-Valine ⇌ L-Glutamate + 3-Methyl-2-oxobutanoate  (cytosol)

4. L-Isoleucine:2-oxoglutarate aminotransferase (rxn01575), EC 2.6.1.42
   2-Oxoglutarate + L-Isoleucine ⇌ L-Glutamate + 3MOP  (cytosol)

5. Propanoyl-CoA:carbon-dioxide ligase (ADP-forming) (rxn01355), EC 6.4.1.3
   ATP + Propionyl-CoA + H2CO3 → ADP + Phosphate + H+ + D-methylmalonyl-CoA  (cytosol)

6. (R)-2-Methyl-3-oxopropanoyl-CoA 2-epimerase (rxn01996), EC 5.1.99.1
   L-methylmalonyl-CoA ⇌ D-methylmalonyl-CoA  (cytosol)

7. (S)-3-Hydroxy-3-methylglutaryl-CoA hydro-lyase (rxn01504), EC 4.2.1.18
   HMG-CoA ⇌ H2O + 3-Methylglutaconyl-CoA  (cytosol)

8. 3-Methylcrotonoyl-CoA:carbon-dioxide ligase (ADP-forming) (rxn02889), EC 6.4.1.4
   ATP + H2CO3 + Dimethylacryloyl-CoA ⇌ ADP + Phosphate + H+ + 3-Methylglutaconyl-CoA  (cytosol)

9. (S)-Methylmalonate semialdehyde:NAD+ oxidoreductase (rxn02729), EC 1.2.1.3
   H2O + NAD + 3-Oxo-2-methylpropanoate → NADH + 2 H+ + Methylmalonate  (cytosol)

10. 3-Methylbutanoyl-CoA:(acceptor) 2,3-oxidoreductase (rxn02866), EC 1.3.99.3, 1.3.99.10
   FADH2 + Dimethylacryloyl-CoA → FAD + Isovaleryl-CoA  (cytosol)